B_producta (DriesClose/Validation-PaRMMoSaHN): genome-scale metabolic model of an organism or community that the file does not name (continued)
- pyridoxal 5'-phosphate biosynthesis I: 4, 3
- L-lyxose degradation: 4, 7
- L-lysine degradation II (L-pipecolate pathway): 4, 3
- L-arginine degradation IX (arginine:pyruvate transaminase pathway): 4, 6
- trehalose degradation III: 4, 6
- kojibiose degradation: 4, 6
- ursodeoxycholate biosynthesis (bacteria): 4, 1
- PWY-8254: 4, 1
- 4-nitrophenol degradation I: 4, 1
- 4-hydroxyacetophenone degradation: 4, 1
- factor 430 biosynthesis: 4, 1
- tetrahydromethanopterin biosynthesis: 4, 2
- phytosterol biosynthesis (plants): 4, 3
- 24-epi-campesterol, fucosterol, and clionasterol biosynthesis (diatoms): 4, 3
- zymosterol biosynthesis: 4, 1
- cholesterol biosynthesis (diatoms): 4, 1
- phenyl adenosylcobamide biosynthesis from adenosylcobinamide-GDP: 4, 1
- 4-methylphenyl adenosylcobamide biosynthesis from adenosylcobinamide-GDP: 4, 1
- adenosylcobalamin biosynthesis from adenosylcobinamide-GDP II: 4, 1
- ferulate and sinapate biosynthesis: 4, 1
- (4S)-carveol and (4S)-dihydrocarveol degradation: 4, 2
- diacylglycerol biosynthesis (PUFA enrichment in oilseed): 4, 0
- ricinoleate biosynthesis: 4, 0
- anandamide biosynthesis II: 4, 0
- palmitoyl ethanolamide biosynthesis: 4, 0
- superoxide radicals degradation: 3, 1
- methanol oxidation to formaldehyde IV: 3, 1
- pyruvate fermentation to acetate VIII: 3, 3
- tetrapyrrole biosynthesis II (from glycine): 3, 2
- ATP biosynthesis: 3, 24
- molybdenum cofactor biosynthesis: 3, 28
- arsenate detoxification I: 3, 33
- carbon tetrachloride degradation II: 3, 8
- polyphosphate metabolism: 3, 1
- pyridoxal 5'-phosphate salvage I: 3, 1
- pyridoxal 5'-phosphate salvage II (plants): 3, 1
- ethylene biosynthesis I (plants): 3, 4
- lactate biosynthesis (archaea): 3, 2
- methylgallate degradation: 3, 6
- PWY-8443: 3, 4
- L-serine degradation: 3, 2
- sulfolactate degradation II: 3, 3
- tetracenomycin C biosynthesis: 3, 3
- curacin A biosynthesis: 3, 3
- acetate conversion to acetyl-CoA: 3, 0
- lupulone and humulone biosynthesis: 3, 0
- colupulone and cohumulone biosynthesis: 3, 0
- adlupulone and adhumulone biosynthesis: 3, 0
- PWY-8328: 3, 0
- 2-deoxy-D-ribose degradation II: 3, 2
- L-ornithine biosynthesis II: 3, 2
- L-alanine degradation II (to D-lactate): 3, 3
- L-glutamine biosynthesis I: 3, 2
- glutaminyl-tRNAgln biosynthesis via transamidation: 3, 3
- D-galactarate degradation II: 3, 4
- UDP-alpha-D-galactose biosynthesis: 3, 1
- trehalose degradation II (cytosolic): 3, 2
- citrate degradation: 3, 4
- trans-4-hydroxy-L-proline degradation I: 3, 7
- ectoine biosynthesis: 3, 3
- 3-dehydroquinate biosynthesis II (archaea): 3, 3
- norspermidine biosynthesis: 3, 3
- dipicolinate biosynthesis: 3, 4
- L-ornithine degradation II (Stickland reaction): 3, 2
- L-homocysteine biosynthesis: 3, 4
- S-methyl-5-thio-alpha-D-ribose 1-phosphate degradation II: 3, 4
- S-methyl-5-thio-alpha-D-ribose 1-phosphate degradation III: 3, 4
- L-tyrosine degradation I: 3, 3
- L-histidine degradation V: 3, 4
- beta-alanine degradation I: 3, 1
- beta-alanine degradation II: 3, 1
- 4-aminobutanoate degradation III: 3, 1
- hydroxycinnamic acid tyramine amides biosynthesis: 3, 1
- (S)-reticuline biosynthesis II: 3, 1
- mannitol cycle: 3, 1
- sucrose degradation VII (sucrose 3-dehydrogenase): 3, 1
- sucrose degradation I (sucrose phosphotransferase): 3, 1
- CMP-legionaminate biosynthesis I: 3, 2
- putrescine degradation IV: 3, 2
- putrescine degradation V: 3, 2
- 2,4-dinitrotoluene degradation: 3, 1
- formate assimilation into 5,10-methylenetetrahydrofolate: 3, 2
- formaldehyde oxidation VII (THF pathway): 3, 1
- glycine betaine degradation II (mammalian): 3, 3
- L-methionine salvage from L-homocysteine: 3, 1
- aliphatic glucosinolate biosynthesis, side chain elongation cycle: 3, 1
- type IV lipoteichoic acid biosynthesis (S. pneumoniae): 3, 2
- cell-surface glycoconjugate-linked phosphocholine biosynthesis: 3, 2
- D-glucosaminate degradation: 3, 5
- lactose and galactose degradation I: 3, 8
- inosine-5'-phosphate biosynthesis II: 3, 2
- L-histidine degradation I: 3, 10
- L-histidine degradation VI: 3, 10
- L-histidine degradation II: 3, 10
- L-threonine biosynthesis: 3, 1
- L-serine biosynthesis I: 3, 2
- ribitol degradation: 3, 4
- trehalose biosynthesis IV: 3, 4
- stellatic acid biosynthesis: 3, 1
- L-tyrosine biosynthesis II: 3, 2
- L-tyrosine biosynthesis III: 3, 2
- nicotinate degradation III: 3, 4
- D-glucarate degradation I: 3, 3
- spermidine biosynthesis I: 3, 1
- PYR-TO-BUT-NADPH: 3, 4
- L-arginine degradation VIII (arginine oxidase pathway): 3, 5
- choline biosynthesis I: 3, 1
- phosphatidylcholine biosynthesis III: 3, 1
- phosphatidylcholine biosynthesis IV: 3, 1
- retinoate biosynthesis I: 3, 2
- beta-alanine biosynthesis I: 3, 3
- salicortin biosynthesis: 3, 2
- fucose degradation: 3, 5
- dTDP-4-O-demethyl-beta-L-noviose biosynthesis: 3, 3
- dTDP-N-acetylthomosamine biosynthesis: 3, 4
- dTDP-3-acetamido-3,6-dideoxy-alpha-D-glucose biosynthesis: 3, 3
- dTDP-alpha-D-mycaminose biosynthesis: 3, 3
- dTDP-L-daunosamine biosynthesis: 3, 3
- dTDP-sibirosamine biosynthesis: 3, 3
- allantoin degradation to ureidoglycolate I (urea producing): 3, 2
- allantoin degradation to ureidoglycolate II (ammonia producing): 3, 2
- 1,2-propanediol biosynthesis from lactate (engineered): 3, 4
- cyanide detoxification I: 3, 1
- cyanide degradation: 3, 1
- (-)-camphor biosynthesis: 3, 1
- phosphopantothenate biosynthesis I: 3, 1
- phosphopantothenate biosynthesis II: 3, 1
- 1,4-dichlorobenzene degradation: 3, 1
- gamma-hexachlorocyclohexane degradation: 3, 1
- resorcinol degradation: 3, 1
- pentachlorophenol degradation: 3, 1
- 4-nitrophenol degradation II: 3, 1
- 4-sulfocatechol degradation: 3, 1
- 3,5-dichlorocatechol degradation: 3, 1
- 4-chlorocatechol degradation: 3, 1
- 3-chlorocatechol degradation I (ortho): 3, 1
- 4,5-dichlorocatechol degradation: 3, 1
- 3,4,6-trichlorocatechol degradation: 3, 1
- chlorosalicylate degradation: 3, 1
- 2,4,6-trichlorophenol degradation: 3, 1
- 3-chlorocatechol degradation II (ortho): 3, 1
- 2,4,5-trichlorophenoxyacetate degradation: 3, 1
- 4-aminophenol degradation: 3, 1
- gamma-resorcylate degradation II: 3, 1
- gamma-resorcylate degradation I: 3, 1
- L-lysine degradation VI: 3, 1
- biotin biosynthesis from 8-amino-7-oxononanoate I: 3, 2
- 6-hydroxymethyl-dihydropterin diphosphate biosynthesis II (Methanocaldococcus): 3, 1
- 6-hydroxymethyl-dihydropterin diphosphate biosynthesis III (Chlamydia): 3, 1
- luteolinidin 5-O-glucoside biosynthesis: 3, 1
- apigeninidin 5-O-glucoside biosynthesis: 3, 1
- ergosterol biosynthesis I: 3, 2
- 4-amino-2-methyl-5-diphosphomethylpyrimidine biosynthesis: 3, 2
- adenosylcobinamide-GDP biosynthesis from cobyrinate a,c-diamide: 3, 2
- crotonyl-CoA/ethylmalonyl-CoA/hydroxybutyryl-CoA cycle (engineered): 3, 3
- thioredoxin pathway: 3, 4
- PWY-8275: 3, 11
- glutathione-glutaredoxin redox reactions: 3, 0
- citrate lyase activation: 3, 6
- (4R)-carveol and (4R)-dihydrocarveol degradation: 3, 1
- sulfoquinovose degradation I: 3, 6
- sulfoquinovose degradation VI: 3, 6
- lychnose and isolychnose biosynthesis: 2, 1
- stellariose and mediose biosynthesis: 2, 1
- PWY2B4Q-9: 2, 24
- arsenate detoxification III (mycothiol): 2, 32
- oleandomycin activation/inactivation: 2, 24
- arsenate detoxification II: 2, 32
- roxarsone degradation I: 2, 32
- PWY-8421: 2, 24
- PWY-8422: 2, 24
- PWY-8423: 2, 24
- PI-ABC-TRANS: 2, 25
- NA-F0F1ATPSYN: 2, 24
- glutathione-peroxide redox reactions: 2, 1
- CO2 fixation into oxaloacetate (anaplerotic): 2, 0
- NAD biosynthesis III (from nicotinamide): 2, 1
- NAD salvage pathway IV (from nicotinamide riboside): 2, 1
- flavin biosynthesis III (fungi): 2, 1
- flavin biosynthesis IV (mammalian): 2, 1
- flavin biosynthesis I (bacteria and plants): 2, 1
- L-methionine degradation I (to L-homocysteine): 2, 3
- 2'-deoxymugineic acid phytosiderophore biosynthesis: 2, 3
- S-adenosyl-L-methionine biosynthesis: 2, 3
- L-lactaldehyde degradation (aerobic): 2, 1
- methylglyoxal degradation VII: 2, 1
- L-malate degradation II: 2, 6
- hypoglycin biosynthesis: 2, 3
- acetate and ATP formation from acetyl-CoA II: 2, 3
- methoxylated aromatic compound degradation II: 2, 3
- acetate and ATP formation from acetyl-CoA I: 2, 2
- sulfoacetaldehyde degradation I: 2, 3
- pyruvate fermentation to acetate II: 2, 2
- acetoacetate degradation (to acetyl CoA): 2, 1
- ketolysis: 2, 1
- L-glutamate biosynthesis II: 2, 9
- L-glutamate degradation X: 2, 9
- L-glutamine degradation I: 2, 2
- L-glutamate biosynthesis I: 2, 2
- L-glutamate degradation VI (to pyruvate): 2, 3
- trans-4-hydroxy-L-proline degradation II: 2, 3
- L-arabinose degradation III: 2, 6
- D-arabinose degradation III: 2, 4
- D-galacturonate degradation II: 2, 2
- D-glucarate degradation II: 2, 2
- D-glucuronate degradation II: 2, 2
- D-xylose degradation III: 2, 5
- D-xylose degradation V: 2, 5
- teichuronic acid biosynthesis (B. subtilis 168): 2, 3
- spermidine biosynthesis II: 2, 2
- grixazone biosynthesis: 2, 2
- L-methionine biosynthesis IV: 2, 2
- cremeomycin biosynthesis: 2, 2
- PWY-6559-2: 2, 2
- L-asparagine biosynthesis I: 2, 2
- oxalate degradation VI: 2, 1
- L-arginine degradation IV (arginine decarboxylase/agmatine deiminase pathway): 2, 2
- L-arginine degradation III (arginine decarboxylase/agmatinase pathway): 2, 3
- putrescine biosynthesis I: 2, 3
- putrescine biosynthesis II: 2, 2
- N-3-oxalyl-L-2,3-diaminopropanoate biosynthesis: 2, 3
- vancomycin resistance II: 2, 1
- S-methyl-L-methionine cycle: 2, 1
- seleno-amino acid detoxification and volatilization II: 2, 1
- L-tryptophan degradation VIII (to tryptophol): 2, 2
- L-tyrosine degradation II: 2, 2
- 4-hydroxyphenylpyruvate biosynthesis: 2, 2
- L-tyrosine degradation IV (to 4-methylphenol): 2, 2
- atromentin biosynthesis: 2, 2
- indole-3-acetate biosynthesis VI (bacteria): 2, 2
- pyruvate fermentation to lactate: 2, 2
- vancomycin resistance I: 2, 1
- 1,2-dichloroethane degradation: 2, 1
- methanofuran biosynthesis: 2, 0
- betaxanthin biosynthesis (via dopamine): 2, 0
- betaxanthin biosynthesis: 2, 0
- catecholamine biosynthesis: 2, 0
- octopamine biosynthesis: 2, 0
- L-dopa degradation II (bacterial): 2, 0
- 2-aminoethylphosphonate degradation I: 2, 2
- glycine biosynthesis IV: 2, 1
- L-threonine degradation IV: 2, 1
- chitin degradation I (archaea): 2, 1
- urea degradation I: 2, 1
- CDP-diacylglycerol biosynthesis II: 2, 1
- CDP-diacylglycerol biosynthesis I: 2, 1
- CDP-diacylglycerol biosynthesis III: 2, 1
- PWY3: 2, 3
- glycine biosynthesis I: 2, 2
- acridone alkaloid biosynthesis: 2, 4
- 4-hydroxy-2(1H)-quinolone biosynthesis: 2, 4
- phosphatidylcholine resynthesis via glycerophosphocholine: 2, 1
- phospholipid remodeling (phosphatidylethanolamine, yeast): 2, 1
- ribose phosphorylation: 2, 1
- D-galactonate degradation: 2, 3
- pyrimidine ribonucleosides salvage II: 2, 1
- pyrimidine ribonucleosides salvage III: 2, 1
- nitric oxide biosynthesis II (mammals): 2, 3
- canavanine biosynthesis: 2, 3
- 4-hydroxymandelate degradation: 2, 1
- 4-hydroxybenzoate biosynthesis IV (plants): 2, 1
- mevalonate degradation: 2, 0
- L-serine biosynthesis II: 2, 3
- S-methyl-5'-thioadenosine degradation II: 2, 1
- 5'-deoxyadenosine degradation I: 2, 1
- aminopropanol phosphate biosynthesis II: 2, 5
- Rapoport-Luebering glycolytic shunt: 2, 1
- alginate degradation: 2, 2
- 2-deoxy-D-glucose 6-phosphate degradation: 2, 7
- oxalate degradation II: 2, 1
- trehalose degradation VI (periplasmic): 2, 1
- xylitol degradation: 2, 10
- tetrahydrofolate salvage from 5,10-methenyltetrahydrofolate: 2, 2
- trans, trans-farnesyl diphosphate biosynthesis: 2, 1
- 4-aminobenzoate biosynthesis: 2, 5
- L-carnitine biosynthesis: 2, 2
- caffeine degradation III (bacteria, via demethylation): 2, 9
- theophylline degradation: 2, 9
- 3-dehydroquinate biosynthesis I: 2, 2
- propanoyl CoA degradation I: 2, 1
- pyrimidine ribonucleosides degradation: 2, 2
- scopoletin biosynthesis: 2, 1
- phenylpropanoids methylation (ice plant): 2, 1
- ferrichrome A biosynthesis: 2, 2
- L-arginine degradation XII: 2, 3
- methyl phomopsenoate biosynthesis: 2, 1
- fructose degradation: 2, 3
- pyrimidine deoxyribonucleosides salvage: 2, 1
- cyclohexanol degradation: 2, 2
- L-lysine degradation III: 2, 4
- L-lysine degradation IV: 2, 4
- dTDP-D-forosamine biosynthesis: 2, 2
- dTDP-3-acetamido-alpha-D-fucose biosynthesis: 2, 2
- dTDP-D-olivose, dTDP-D-oliose and dTDP-D-mycarose biosynthesis: 2, 2
- dTDP-L-olivose biosynthesis: 2, 2
- dTDP-L-mycarose biosynthesis: 2, 2
- dTDP-L-megosamine biosynthesis: 2, 2
- dTDP-D-beta-fucofuranose biosynthesis: 2, 2
- dTDP-6-deoxy-alpha-D-allose biosynthesis: 2, 2
- dTDP-beta-L-4-epi-vancosamine biosynthesis: 2, 2
- dTDP-beta-L-digitoxose biosynthesis: 2, 2
- dTDP-D-ravidosamine and dTDP-4-acetyl-D-ravidosamine biosynthesis: 2, 2
- glycerol degradation III: 2, 6
- glycine betaine biosynthesis I (Gram-negative bacteria): 2, 1
- choline degradation I: 2, 1
- glycine betaine biosynthesis III (plants): 2, 1
- glycine betaine biosynthesis II (Gram-positive bacteria): 2, 1
- beta-alanine biosynthesis IV: 2, 1
- C20 prostanoid biosynthesis: 2, 2
- calystegine biosynthesis: 2, 1
- biotin biosynthesis from 8-amino-7-oxononanoate II: 2, 1
- biotin biosynthesis from 8-amino-7-oxononanoate III: 2, 1
- 8-amino-7-oxononanoate biosynthesis III: 2, 3
- thiamine diphosphate biosynthesis II (Bacillus): 2, 1
- thiamine diphosphate biosynthesis I (E. coli): 2, 1
- thiamine diphosphate biosynthesis III (Staphylococcus): 2, 1
- thiamine diphosphate biosynthesis IV (eukaryotes): 2, 1
- L-ascorbate degradation I (bacterial, anaerobic): 2, 5
- L-ascorbate degradation II (bacterial, aerobic): 2, 5
- L-proline degradation I: 2, 1
- phytate degradation I: 2, 2
- hydroxymethylpyrimidine salvage: 2, 1
- 6-hydroxymethyl-dihydropterin diphosphate biosynthesis V (Pyrococcus): 2, 1
- morphine biosynthesis: 2, 2
- L-selenocysteine biosynthesis I (bacteria): 2, 2
- L-selenocysteine biosynthesis II (archaea and eukaryotes): 2, 2
- 4-nitrotoluene degradation II: 2, 0
- 4-chloronitrobenzene degradation: 2, 0
- 2-amino-3-carboxymuconate semialdehyde degradation to glutaryl-CoA: 2, 0
- 2-amino-3-carboxymuconate semialdehyde degradation to 2-hydroxypentadienoate: 2, 0
- 2-aminophenol degradation: 2, 0
- L-rhamnose degradation III: 2, 3
- anthranilate degradation II (aerobic): 2, 2
- 2-aminoethylphosphonate biosynthesis: 2, 1
- L-arginine degradation II (AST pathway): 2, 2
- heparin degradation: 2, 1
- heparan sulfate degradation: 2, 1
- coenzyme B/coenzyme M regeneration I (methanophenazine-dependent): 2, 2
- 4-toluenesulfonate degradation I: 2, 2
- toluene degradation to benzoyl-CoA (anaerobic): 2, 2
- vanillin and vanillate degradation I: 2, 1
- vanillin and vanillate degradation II: 2, 1
- mycothiol oxidation: 2, 1
- coenzyme M biosynthesis I: 2, 3
- adenosylcobinamideGDP salvage from cobinamide II: 2, 1
- (-)-medicarpin biosynthesis: 2, 1
- (-)-maackiain biosynthesis: 2, 1
- formaldehyde oxidation II (glutathione-dependent): 2, 1
- protein S-nitrosylation and denitrosylation: 2, 1
- candicidin biosynthesis: 2, 1
- FD-NADH-OXIDO: 2, 1
- NADH to cytochrome bo oxidase electron transfer II: 2, 3
- NADH to cytochrome bd oxidase electron transfer II: 2, 3
- nitrate reduction VIIIb (dissimilatory): 2, 3
- menaquinol-4 biosynthesis II: 2, 3
- hydrogen production VI: 2, 4
- glycogen biosynthesis II (from UDP-D-Glucose): 2, 2
- glycolate and glyoxylate degradation II: 2, 0
- glycolate and glyoxylate degradation III: 2, 0
- CDP-archaeol biosynthesis: 2, 1
- C25,25 CDP-archaeol biosynthesis: 2, 1
- iso-bile acids biosynthesis II: 2, 2
- L-alanine biosynthesis III: 2, 3
- molybdopterin biosynthesis: 2, 3
- [2Fe-2S] iron-sulfur cluster biosynthesis: 2, 3
- tRNA-uridine 2-thiolation and selenation (bacteria): 2, 3
- bis(guanylyl molybdopterin) cofactor sulfurylation: 2, 3
- cytidylyl molybdenum cofactor sulfurylation: 2, 3
- INULIN-DEGRADATION: 2, 10
- brassinolide biosynthesis II: 2, 3
- brassinolide biosynthesis I: 2, 3
- pyruvate fermentation to acetoin III: 1, 2
- acetaldehyde biosynthesis II: 1, 2
- alkylnitronates degradation: 1, 1
- dipyrromethane cofactor biosynthesis: 1, 1
- L-glutamate biosynthesis IV: 1, 8
- L-glutamine degradation II: 1, 8
- urea degradation II: 1, 2
- cyanate degradation: 1, 0
- guadinomine B biosynthesis: 1, 2
- flavin biosynthesis II (archaea): 1, 1
- D-malate degradation: 1, 1
- gentisate degradation II: 1, 1
- L-glutamate degradation I: 1, 1
- ethene biosynthesis IV (engineered): 1, 1
- L-glutamate biosynthesis III: 1, 8
- L-alanine degradation III: 1, 1
- L-alanine biosynthesis II: 1, 1
- L-lyxonate degradation: 1, 2
- FeMo cofactor biosynthesis: 1, 0
- oxalate degradation IV: 1, 1
- UDP-alpha-D-glucuronate biosynthesis (from UDP-glucose): 1, 2
- UDP-beta-L-rhamnose biosynthesis: 1, 2
- glycine degradation (Stickland reaction): 1, 1
- glycine biosynthesis III: 1, 1
- L-alanine degradation IV: 1, 1
- L-alanine degradation I: 1, 1
- ansatrienin biosynthesis: 1, 1
- PWY-8072: 1, 1
- UDP-N-acetyl-D-galactosamine biosynthesis I: 1, 1
- L-asparagine biosynthesis II: 1, 2
- L-asparagine degradation I: 1, 1
- PWY-8402: 1, 1
- PWY-8419: 1, 1
- cyanide detoxification II: 1, 1
- sulfite oxidation II: 1, 1
- 5,6-dimethylbenzimidazole biosynthesis I (aerobic): 1, 1
- roseoflavin biosynthesis: 1, 1
- PWY4: 1, 0
- arginine dependent acid resistance: 1, 2
- spermidine biosynthesis III: 1, 2
- D-cycloserine biosynthesis: 1, 1
- PWY-8140: 1, 1
- betanidin degradation: 1, 1
- matairesinol biosynthesis: 1, 1
- sesamin biosynthesis: 1, 1
- justicidin B biosynthesis: 1, 1
- baicalein degradation (hydrogen peroxide detoxification): 1, 1
- xanthommatin biosynthesis: 1, 1
- formaldehyde oxidation IV (thiol-independent): 1, 1
- staphyloferrin A biosynthesis: 1, 1
- L-homophenylalanine biosynthesis: 1, 2
- phenylpropanoid biosynthesis, initial reactions: 1, 6
- ephedrine biosynthesis: 1, 6
- trans-cinnamoyl-CoA biosynthesis: 1, 6
- PWY-8274: 1, 1
- 4-aminobutanoate degradation IV: 1, 1
- 4-aminobutanoate degradation I: 1, 1
- N-methylpyrrolidone degradation: 1, 1
- nicotine degradation I (pyridine pathway): 1, 1
- 4-aminobutanoate degradation II: 1, 1
- nicotine degradation II (pyrrolidine pathway): 1, 1
- jadomycin biosynthesis: 1, 2
- L-cysteine degradation II: 1, 2
- nitrate reduction II (assimilatory): 1, 2
- 3-oxoadipate degradation: 1, 1
- 4-methylcatechol degradation (ortho cleavage): 1, 1
- glycerol-3-phosphate shuttle: 1, 1
- phosphatidate biosynthesis (yeast): 1, 1
- glycerol degradation I: 1, 4
- L-cysteine degradation III: 1, 2
- L-cysteine biosynthesis VIII (Thermococcus kodakarensis): 1, 2
- pyrimidine nucleobases salvage I: 1, 1
- prenylated FMNH2 biosynthesis: 1, 1
- glycerol degradation V: 1, 1
- glycerol degradation II: 1, 1
- L-glucose degradation: 1, 1
- 2-deoxy-D-ribose degradation I: 1, 2
- D-tagatose degradation: 1, 4
- L-histidine degradation IV: 1, 3
- imidazole-lactate degradation: 1, 3
- cannabinoid biosynthesis: 1, 2
- myo-inositol degradation II: 1, 1
- aldoxime degradation: 1, 1
- PWY3O-1743: 1, 2
- CMP-2-keto-3-deoxy-D-glycero-D-galacto-nononate biosynthesis: 1, 2
- L-citrulline degradation: 1, 1
- S-methyl-5'-thioadenosine degradation IV: 1, 1
- S-methyl-5'-thioadenosine degradation I: 1, 1
- L-threonine degradation II: 1, 4
- UDP-beta-L-arabinose biosynthesis I (from UDP-alpha-D-xylose): 1, 1
- 2,3-dihydroxybenzoate biosynthesis: 1, 1
- succinoglycan biosynthesis: 1, 2
- Salmonella enterica serotype O:4 O antigen biosynthesis (group B1): 1, 2
- Salmonella enterica serotype O:8 O antigen biosynthesis: 1, 2
- Salmonella enterica serotype O:9 O antigen biosynthesis: 1, 2
- Salmonella enterica serotype O:3,10 O antigen biosynthesis: 1, 2
- Salmonella enterica serotype O:9,46 O antigen biosynthesis: 1, 2
- Salmonella enterica serotype O:2 O antigen biosynthesis: 1, 2
- Salmonella enterica serotype O:9,46,27 O antigen biosynthesis: 1, 2
- Porphyromonas gingivalis O-LPS antigen biosynthesis: 1, 2
- methylamine degradation II: 1, 2
- D-arabitol degradation: 1, 9
- D-xylose degradation I: 1, 9
- geranyl diphosphate biosynthesis: 1, 1
- (3S)-linalool biosynthesis: 1, 1
- linalool biosynthesis I: 1, 1
- ipsdienol biosynthesis: 1, 1
- viridicatumtoxin biosynthesis: 1, 1
- (3R)-linalool biosynthesis: 1, 1
- taurine degradation III: 1, 1
- bacilysin biosynthesis: 1, 1
- chloramphenicol biosynthesis: 1, 4
- 3-dimethylallyl-4-hydroxybenzoate biosynthesis: 1, 1
- D-gluconate degradation: 1, 8
- beta-(1,4)-mannan degradation: 1, 2
- beta-1,4-D-mannosyl-N-acetyl-D-glucosamine degradation: 1, 2
- androgen biosynthesis: 1, 1
- 11-oxyandrogens biosynthesis: 1, 1
- shikimate degradation II: 1, 1
- D-glucuronate degradation I: 1, 1
- L-arginine degradation XI: 1, 1
- geranylgeranyl diphosphate biosynthesis: 1, 1
- fusicoccin A biosynthesis: 1, 1
- plaunotol biosynthesis: 1, 1
- paspaline biosynthesis: 1, 1
- brassicicene C biosynthesis: 1, 1
- ophiobolin F biosynthesis: 1, 1
- N-methyl-Δ1-pyrrolinium cation biosynthesis: 1, 2
- ferulate degradation: 1, 3
- itaconate biosynthesis I: 1, 1
- methylglyoxal degradation II: 1, 2
- DIBOA-glucoside biosynthesis: 1, 3
- (S,S)-butanediol degradation: 1, 1
- (S,S)-butanediol biosynthesis: 1, 1
- D-xylose degradation VI: 1, 3
- L-arabinose degradation V: 1, 4
- phenylethylamine degradation II: 1, 1
- styrene degradation: 1, 1
- phenylethanol degradation: 1, 1
- phenylacetate degradation II (anaerobic): 1, 2
- penicillin G and penicillin V biosynthesis: 1, 2
- capsiconiate biosynthesis: 1, 4
- catechol degradation to 2-hydroxypentadienoate II: 1, 1
- protocatechuate degradation III (para-cleavage pathway): 1, 1
- 4-amino-3-hydroxybenzoate degradation: 1, 1
- 2,3-dihydroxybenzoate degradation: 1, 1
- phenylmercury acetate degradation: 1, 1
- spermine biosynthesis: 1, 1
- PWY-8416: 1, 1
- L-ascorbate biosynthesis III: 1, 1
- 2-keto-L-gulonate biosynthesis: 1, 1
- D-altritol and galactitol degradation: 1, 1
- D-galactose degradation II: 1, 0
- naphthalene degradation (aerobic): 1, 1
- carbaryl degradation: 1, 1
- (+)-camphor biosynthesis: 1, 1
- (R,R)-butanediol degradation: 1, 2
- (R,R)-butanediol biosynthesis: 1, 2
- D-arabinose degradation IV: 1, 2
- coenzyme A biosynthesis I (prokaryotic): 1, 1
- coenzyme A biosynthesis II (eukaryotic): 1, 1
- coenzyme A biosynthesis III (archaea): 1, 1
- gallate biosynthesis: 1, 1
- quinate degradation I: 1, 1
- beta-pyrazole-1-ylalanine biosynthesis: 1, 2
- creatinine degradation II: 1, 1
- 8-amino-7-oxononanoate biosynthesis II: 1, 0
- ethylene biosynthesis II (microbes): 1, 0
- indolmycin biosynthesis: 1, 0
- phytate degradation II: 1, 2
- D-myo-inositol (1,3,4)-trisphosphate biosynthesis: 1, 2
- chondroitin sulfate degradation I (bacterial): 1, 2
- patulin biosynthesis: 1, 1
- fosfomycin biosynthesis: 1, 0
- phosphinothricin tripeptide biosynthesis: 1, 0
- dehydrophos biosynthesis: 1, 0
- rhizocticin A and B biosynthesis: 1, 0
- phosalacine biosynthesis: 1, 0
- PWY-8067: 1, 0
- mimosine biosynthesis: 1, 2
- 2-aminoethylphosphonate degradation II: 1, 1
- UDP-N,N'-diacetylbacillosamine biosynthesis: 1, 1
- CMP-diacetamido-8-epilegionaminic acid biosynthesis: 1, 1
- nylon-6 oligomer degradation: 1, 1
- clavulanate biosynthesis: 1, 2
- 4-aminobenzoate biosynthesis II: 1, 1
- ADP-L-glycero-beta-D-manno-heptose biosynthesis: 1, 1
- GDP-D-glycero-alpha-D-manno-heptose biosynthesis: 1, 1
- taurine degradation I: 1, 1
- (4S)-carvone biosynthesis: 1, 1
- aminopropanol phosphate biosynthesis I: 1, 2
- pyoverdine I biosynthesis: 1, 1
- rhizobactin 1021 biosynthesis: 1, 1
- ectoine degradation: 1, 1
- baumannoferrin biosynthesis: 1, 1
- sulfoacetaldehyde degradation II: 1, 1
- putrescine degradation II: 1, 1
- pyridoxal 5'-phosphate biosynthesis II: 1, 2
- mycobactin biosynthesis: 1, 4
- fatty acid biosynthesis (plant mitochondria): 1, 4
- mupirocin biosynthesis: 1, 4
- bryostatin biosynthesis: 1, 4
- pederin biosynthesis: 1, 4
- PWY-8438: 1, 4
- L-glutamate biosynthesis V: 1, 1
- hydrogen oxidation II (aerobic, NAD): 1, 2
- hydrogen production II: 1, 2
- PYR-ACCOA-FROX: 1, 1
- 2-oxobutanoate degradation II: 1, 11
- NADH to cytochrome bd oxidase electron transfer I: 1, 3
- NADH to cytochrome bo oxidase electron transfer I: 1, 3
- Fe(II) oxidation: 1, 3
- starch degradation IV: 1, 1
- mucin core 3 and core 4 O-glycosylation: 1, 1
- diphthamide biosynthesis I (archaea): 1, 1
- diphthamide biosynthesis II (eukaryotes): 1, 1
- queuosine biosynthesis: 1, 1
- queuosine biosynthesis III (queuosine salvage): 1, 1
- L-cysteine biosynthesis II (tRNA-dependent): 1, 1
- cholesterol biosynthesis (plants, early side-chain reductase): 1, 1
- sterol biosynthesis (methylotrophs): 1, 1
- cholesterol biosynthesis (algae, late side-chain reductase): 1, 1
- galactolipid biosynthesis I: 1, 1
- galactolipid biosynthesis II: 1, 1
- gala-series glycosphingolipids biosynthesis: 1, 1
- phospholipid remodeling (phosphatidylcholine, yeast): 1, 1
- diacylglycerol and triacylglycerol biosynthesis: 1, 1
- lovastatin biosynthesis: 1, 1
- polymyxin resistance: 1, 2
- L-ascorbate biosynthesis I (L-galactose pathway): 1, 1
- 2-O-alpha-mannosyl-D-glycerate degradation: 1, 1
- malonate degradation I (biotin-independent): 1, 2
- pyruvate to cytochrome bo oxidase electron transfer: 1, 2
- pyruvate to cytochrome bd oxidase electron transfer: 1, 2
- malonate decarboxylase activation: 1, 1
- acetoin degradation: 1, 1
- methanogenesis from methylamine: 1, 2
- methanogenesis from dimethylamine: 1, 2
- methanogenesis from trimethylamine: 1, 2
- L-malate degradation I: 1, 2
- proline to cytochrome bo oxidase electron transfer: 1, 1
- (5R)-carbapenem carboxylate biosynthesis: 1, 1
- 4-toluenecarboxylate degradation: 1, 4
- L-carnitine degradation I: 1, 4
- L-homomethionine biosynthesis: 1, 1
- dimethylsulfoniopropanoate biosynthesis III (algae and phytoplankton): 1, 1
- ethylene biosynthesis III (microbes): 1, 1
- conversion of succinate to propanoate: 1, 3
- uracil degradation III: 1, 2
- PWY-8120: 1, 2
- hydrogen production I: 1, 3
- tRNA splicing I: 1, 0
- daidzin and daidzein degradation: 1, 1
- choline degradation III: 1, 1
- 5,6-dimethylbenzimidazole biosynthesis II (anaerobic): 1, 1
- PWY-8095: 1, 1
- PWY-8096: 1, 1
- PWY-8097: 1, 1
- coenzyme B/coenzyme M regeneration IV (H2-dependent): 1, 2
- coenzyme B/coenzyme M regeneration III (coenzyme F420-dependent): 1, 2
- coenzyme B/coenzyme M regeneration II (ferredoxin-dependent): 1, 2
- coenzyme B/coenzyme M regeneration V (formate-dependent): 1, 2
- sulfoquinovosyl diacylglycerides and sulfoquinovosyl glycerol degradation: 1, 2
- sulfoquinovose degradation III: 1, 0
- sulfoquinovose degradation V: 1, 0
- NADP-RED-FD-NADH: 1, 1
- pyruvate fermentation to propanoate II (acrylate pathway): 1, 1
- NA-TRANSLOCATING-RNF: 1, 6
- (1,4)-beta-D-xylan degradation: 1, 2
- trehalose biosynthesis V: 1, 1

Biomass reaction Bacterial Gram-positive biomass reaction: 36.5027 H2O + 0.0051655 TPP + 41.3099 ATP + 0.0051655 NAD + 0.302882 L-Glutamate + 0.302882 L-Glutamine + 0.0051655 GSH + 0.0051655 NADP + 0.0434227 UTP + 0.0051655 FAD + 0.0051655 Pyridoxal phosphate + 0.131708 L-Methionine + 0.0051655 S-Adenosyl-L-methionine + 0.0051655 CoA + 0.25153 L-Serine + 0.310489 L-Alanine + 0.065235 GTP + 0.172124 L-Aspartate + 0.475006 Glycine + 0.37563 L-Lysine + 0.172124 L-Asparagine + 0.00729445 Sulfate + 0.0051655 Riboflavin + 0.224427 L-Arginine + 0.0401912 CTP + 0.063239 L-Tryptophan + 0.204457 L-Phenylalanine + 0.128855 L-Tyrosine + 0.216819 L-Threonine + 0.0660919 L-Cysteine + 0.0051655 Tetrahydrofolate + 0.0051655 10-Formyltetrahydrofolate + 0.0051655 5-Methyltetrahydrofolate + 0.403208 L-Leucine + 0.0142772 dATP + 0.0051655 Putrescine + 0.0950963 L-Histidine + 0.357086 L-Valine + 0.186864 L-Proline + 0.0277901 dGTP + 0.0051655 Spermidine + 0.0142772 TTP + 0.313818 L-Isoleucine + 0.0277901 dCTP + 0.0051655 Siroheme + 0.00729445 Fe2+ + 0.0051655 Calomide + 0.00189232 Bactoprenyl diphosphate + 0.00729445 Co2+ + 0.0051655 Heme + 0.00729445 Mn2+ + 0.00729445 Zn2+ + 0.00729445 fe3 + 0.0051655 ACP + 0.00729445 Ca2+ + 0.00729445 Cu2+ + 0.00729445 K+ + 0.00729445 Cl- + 0.00729445 Mg + 0.00868943 phosphatidylethanolamine dioctadecanoyl + 0.00189232 glycerol teichoic acid (n=45), linked, unsubstituted + 0.00189232 glycerol teichoic acid (n=45), linked, glucose substituted + 0.00189232 glycerol teichoic acid (n=45), linked, D-ala substituted + 0.00868943 Diisoheptadecanoylphosphatidylethanolamine + 0.00868943 Dianteisoheptadecanoylphosphatidylethanolamine + 0.00868943 Phosphatidylglycerol dioctadecanoyl + 0.00868943 Stearoylcardiolipin (B. subtilis) + 0.00868943 Diisoheptadecanoylphosphatidylglycerol + 0.00868943 Isoheptadecanoylcardiolipin (B. subtilis) + 0.00868943 Dianteisoheptadecanoylphosphatidylglycerol + 0.00868943 Anteisoheptadecanoylcardiolipin (B. subtilis) + 0.00189232 tcam + 0.00189232 Peptidoglycan polymer (n subunits) + 0.00189232 Stearoyllipoteichoic acid (n=24), linked, unsubstituted + 0.00189232 Isoheptadecanoyllipoteichoic acid (n=24), linked, unsubstituted + 0.00189232 Anteisoheptadecanoyllipoteichoic acid (n=24), linked, unsubstituted + 0.00189232 Stearoyllipoteichoic acid (n=24), linked, glucose substituted + 0.00189232 Isoheptadecanoyllipoteichoic acid (n=24), linked, glucose substituted + 0.00189232 Anteisoheptadecanoyllipoteichoic acid (n=24), linked, glucose substituted + 0.00189232 Stearoyllipoteichoic acid (n=24), linked, N-acetyl-D-glucosamine + 0.00189232 Isoheptadecanoyllipoteichoic acid (n=24), linked, N-acetyl-D-glucosamine + 0.00189232 Anteisoheptadecanoyllipoteichoic acid (n=24), linked, N-acetyl-D-glucosamine + 0.00189232 Stearoyllipoteichoic acid (n=24), linked, D-alanine substituted + 0.00189232 Isoheptadecanoyllipoteichoic acid (n=24), linked, D-alanine substituted + 0.00189232 Anteisoheptadecanoyllipoteichoic acid (n=24), linked, D-alanine substituted => 0.285899 PPi + 41.2497 Phosphate + 41.257 H+ + 41.257 ADP + 0.0051655 Dimethylbenzimidazole + 0.00756929 Peptidoglycan polymer (n-1 subunits) + 0.0051655 apo-ACP + 0.0051655 Cobinamide + Biomass